A KEGG organism pathway
Organism: Staphylococcus aureus 04-02981 (MRSA) (Prokaryotes > Bacteria > Bacilli > Staphylococcus)
Projected from a reference pathway through KEGG orthologs, so not all of it need apply to this organism.

Interactions and regulation (reference wiring, genes placed by orthology)
- Key: -> activation, -| inhibition, => induced expression, =| repressed expression, --- binding, -+- dissociation, ..> indirect effect, -/- lost interaction, ... state change.
- sak -| Defensin alpha-1
- Polymyxin B (INN) -> bceS
- bceS -> bceR
- bceR => dltA; dltB; dltC; dltD; SA2981_1314 [mprF]; vraF; vraG
- dltD --- dltB
- aur -| LL-37
- vraG --- vraF
- dltC --- D-Alanine

Genes
- lytH (SA2981_1590): LytH protein involved in methicillin resistance / N-acetylmuramoyl-L-alanine amidase domain protein [K01448; EC 3.5.1.28]
- degP (SA2981_1686): Serine protease, DegP/HtrA, do-like protein [K04771; EC 3.4.21.107]
- bceS (SA2981_0636): Two-component sensor histidine kinase BceS [K19077; EC 2.7.13.3]
- bceR (SA2981_0635): Two-component response regulator BceR [K19078]
- dltA (SA2981_0887): D-alanine--poly(phosphoribitol) ligase subunit 1 [K03367; EC 6.1.1.13]
- dltB (SA2981_0888): D-alanyl transfer protein DltB [K03739]
- dltC (SA2981_0889): D-alanine--poly(phosphoribitol) ligase subunit 2 [K14188; EC 6.1.1.13]
- dltD (SA2981_0890): Poly(glycerophosphate chain) D-alanine transfer protein DltD [K03740]
- SA2981_1314: FmtC (MrpF) protein involved in methicillin resistance / L-lysine modification of phosphatidylglycerol [K14205; EC 2.3.2.3]
- vraF (SA2981_0637): Bacitracin export ATP-binding protein BceA [K19079]
- vraG (SA2981_0638): Bacitracin export permease protein BceB [K19080]
- sak (SA2981_1905): Staphylokinase [K14198]
- aur (SA2981_2576): Zinc metalloproteinase precursor / aureolysin [K01401; EC 3.4.24.29]

This pathway is Cationic antimicrobial peptide (CAMP) resistance - Staphylococcus aureus 04-02981 (MRSA).
KEGG pathway suy01503
Class: Human Diseases > Drug resistance: antimicrobial

Modules complete in this genome
- Cationic antimicrobial peptide (CAMP) resistance, dltABCD operon (M00725)
- Cationic antimicrobial peptide (CAMP) resistance, lysyl-phosphatidylglycerol (L-PG) synthase MprF (M00726)
- Cationic antimicrobial peptide (CAMP) resistance, VraFG transporter (M00730)
